Gut microbiome atlas model msp_0092: Phenylalanine, tyrosine and tryptophan biosynthesis
Organism: Sutterella wadsworthensis 1 (metagenomic species pangenome msp_0092)
22 reactions.
The model file names no subsystems; reactions are grouped by the subsystem or pathway that their identifiers have in BiGG, VMH, KEGG or MetaCyc, so a group may be only a fragment of its pathway.

1. L-Serine hydro-lyase (adding indoleglycerol-phosphate), EC 4.2.1.20
   L-Serine + indol → H2O + L-Tryptophan  (cytosol)

2. L-Arogenate hydro-lyase (decarboxylating), EC 4.2.1.51, 4.2.1.91
   H+ + Pretyrosine → H2O + CO2 + L-Phenylalanine  (cytosol)

3. L-Aspartate:2-oxoglutarate aminotransferase, EC 2.6.1.57, 2.6.1.78
   Oxaloacetate + Pretyrosine ⇌ L-Aspartate + Prephenate  (cytosol)

4. Prephenate hydro-lyase (decarboxylating), EC 4.2.1.51, 4.2.1.91
   H+ + Prephenate → H2O + CO2 + Phenylpyruvate  (cytosol)

5. Prephenate:NAD+ oxidoreductase(decarboxylating), EC 1.3.1.12, 1.3.1.43, 1.3.1.52
   NAD + Prephenate → NADH + CO2 + p-hydroxyphenylpyruvate  (cytosol)

6. Phosphoenolpyruvate:D-erythrose-4-phosphate, EC 2.5.1.54, 4.1.2.15
   H2O + Phosphoenolpyruvate + D-Erythrose4-phosphate → Phosphate + H+ + DAHP  (cytosol)

7. 2-Dehydro-3-deoxy-D-arabino-heptonate 7-phosphate phosphate-lyase, EC 4.2.3.4, 4.6.1.3
   DAHP → Phosphate + H+ + 5-Dehydroquinate  (cytosol)

8. Quinate:NAD+ 5-oxidoreductase, EC 1.1.1.24, 1.1.1.282
   NADH + H+ + 5-Dehydroquinate → NAD + Quinate  (cytosol)

9. 3-Dehydroquinate hydro-lyase, EC 4.2.1.10
   5-Dehydroquinate → H2O + 3-Dehydroshikimate  (cytosol)

10. Shikimate:NADP+ 5-oxidoreductase, EC 1.1.1.25, 1.1.1.282
   NADP + Shikimate ⇌ NADPH + H+ + 3-Dehydroshikimate  (cytosol)

11. shikimate:NAD+ 3-oxidoreductase, EC 1.1.1.282
   NAD + Shikimate ⇌ NADH + H+ + 3-Dehydroshikimate  (cytosol)

12. L-quinate:NADP+ 3-oxidoreductase, EC 1.1.1.282
   NADPH + H+ + 5-Dehydroquinate → NADP + Quinate  (cytosol)

13. (1S,2R)-1-C-(indol-3-yl)glycerol 3-phosphate, EC 4.1.2.8, 4.2.1.20
   Glyceraldehyde3-phosphate + indol → Indoleglycerol phosphate  (cytosol)

14. ATP:shikimate 3-phosphotransferase, EC 2.7.1.71
   ATP + Shikimate → ADP + 3-phosphoshikimate  (cytosol)

15. Phosphoenolpyruvate:3-phosphoshikimate, EC 2.5.1.19
   Phosphoenolpyruvate + 3-phosphoshikimate ⇌ Phosphate + H+ + 5-O--1-Carboxyvinyl-3-phosphoshikimate  (cytosol)

16. 5-O-(1-Carboxyvinyl)-3-phosphoshikimate phosphate-lyase, EC 4.2.3.5
   5-O--1-Carboxyvinyl-3-phosphoshikimate → Phosphate + H+ + Chorismate  (cytosol)

17. Chorismate pyruvate-lyase (amino-accepting), EC 4.1.3.27
   NH3 + Chorismate → H2O + Pyruvate + H+ + Anthranilate  (cytosol)

18. N-(5-Phospho-D-ribosyl)anthranilate:pyrophosphate, EC 2.4.2.18
   Anthranilate + PRPP → PPi + N-5-phosphoribosyl-anthranilate  (cytosol)

19. N-(5-Phospho-beta-D-ribosyl)anthranilate ketol-isomerase, EC 5.3.1.24
   N-5-phosphoribosyl-anthranilate ⇌ 1-(2-carboxyphenylamino)-1-deoxyribulose 5-phosphate  (cytosol)

20. 1-(2-Carboxyphenylamino)-1-deoxy-D-ribulose-5-phosphate, EC 4.1.1.48
   H+ + 1-(2-carboxyphenylamino)-1-deoxyribulose 5-phosphate → H2O + CO2 + Indoleglycerol phosphate  (cytosol)

21. Chorismate pyruvate-lyase (amino-accepting), EC 4.1.3.27
   L-Glutamine + Chorismate → Pyruvate + L-Glutamate + H+ + Anthranilate  (cytosol)

22. Chorismate pyruvatemutase, EC 5.4.99.5
   Chorismate → Prephenate  (cytosol)